A KEGG organism pathway
Organism: Haemophilus influenzae F3047 (nontypeable) (Prokaryotes > Bacteria > other Gammaproteobacteria > Haemophilus)
Projected from a reference pathway through KEGG orthologs, so not all of it need apply to this organism.

## Reactions
* L-Alanine <=> D-Alanine (R00401, EC 5.1.1.1). Catalysed by alanine racemase: HICON_00100.
* D-Alanine => D-Alanyl-D-alanine. ATP + 2 D-Alanine <=> ADP + Orthophosphate + D-Alanyl-D-alanine (R01150, EC 6.3.2.4). Catalysed by D-alanine-D-alanine ligase: HICON_01590.
* D-Glutamate => UDP-N-acetylmuramoyl-L-alanyl-D-glutamate. ATP + UDP-N-acetylmuramoyl-L-alanine + D-Glutamate <=> ADP + Orthophosphate + UDP-N-acetylmuramoyl-L-alanyl-D-glutamate (R02783, EC 6.3.2.9). Catalysed by UDP-N-acetylmuramoylalanine--D-glutamate ligase: HICON_01630.
* L-Glutamate <=> D-Glutamate (R00260, EC 5.1.1.3). Catalysed by glutamate racemase: HICON_02790.
* LL-2,6-Diaminoheptanedioate <=> meso-2,6-Diaminoheptanedioate (R02735, EC 5.1.1.7). Catalysed by diaminopimelate epimerase: HICON_06490.
* meso-2,6-Diaminoheptanedioate => L-Lysine. meso-2,6-Diaminoheptanedioate <=> L-Lysine + CO2 (R00451, EC 4.1.1.20). Catalysed by diaminopimelate decarboxylase: HICON_06700.

## Compounds on the reference map, across all species
Pyruvate; L-Glutamate; 2-Oxoglutarate; Oxaloacetate; Glycine; L-Alanine; L-Lysine; L-Aspartate; L-Arginine; L-Glutamine; L-Serine; L-Methionine; L-Ornithine; L-Phenylalanine; Acetaldehyde; L-Cysteine; D-Alanine; Putrescine; L-Histidine; L-Proline; Phenylpyruvate; L-Threonine; D-Glutamate; D-Aspartate; 5-Aminopentanoate; 2,5-Dioxopentanoate; D-Ornithine; N-Acetyl-L-glutamate; LL-2,6-Diaminoheptanedioate; meso-2,6-Diaminoheptanedioate; UDP-N-acetylmuramoyl-L-alanyl-D-glutamate; D-Lysine; D-Serine; D-Proline; D-Arginine; D-Cysteine; D-Glutamine; D-Threonine; D-Methionine; D-Alanyl-D-alanine; 5-Amino-2-oxopentanoic acid; Hydroxyproline; 4-Methylthio-2-oxobutanoic acid; Bacitracin; Cadaverine; D-Lombricine; 5-Oxo-D-proline; D-Phenylalanine; N-Phospho-D-lombricine; 6-Amino-2-oxohexanoate; 2-Amino-4-oxopentanoic acid; cis-4-Hydroxy-D-proline; 1-Pyrroline-2-carboxylate; 5-Guanidino-2-oxopentanoate; 5-D-Glutamyl-D-glutamyl-peptide; (2R,4S)-2,4-Diaminopentanoate; O-D-Alanyl-poly(ribitol phosphate); 1-Pyrroline-4-hydroxy-2-carboxylate; D-Alanyl-alanyl-poly(glycerolphosphate); (2R,5S)-2,5-Diaminohexanoate; N-Acetyl-D-phenylalanine; 2-Amino-5-oxohexanoate; Linatine; 2-Oxo-4-hydroxy-5-aminovalerate; Pyrrole-2-carboxylate; D-Histidine; Staphylopine; (2S)-2-Amino-4-{[(1R)-1-carboxy-2-(1H-imidazol-4-yl)ethyl]amino}butanoate; N-Acetyl-D-glutamate

Name of this pathway: D-Amino acid metabolism - Haemophilus influenzae F3047 (nontypeable)
KEGG pathway hil00470
Class: Metabolism > Metabolism of other amino acids

## Related pathways
* Glycolysis / Gluconeogenesis; Citrate cycle (TCA cycle); Alanine, aspartate and glutamate metabolism; Glycine, serine and threonine metabolism; Cysteine and methionine metabolism; Lysine biosynthesis; Lysine degradation; Arginine and proline metabolism; Histidine metabolism; Phenylalanine metabolism; Peptidoglycan biosynthesis; Pyruvate metabolism
